One subsystem of Lactobacillus plantarum strain RI-507 (Tjmoutinho/Lactobacillus), a genome-scale metabolic model of Lactiplantibacillus plantarum: 18 reactions and 5 genes.
The model file names no subsystems; reactions are grouped by the subsystem or pathway that their identifiers have in BiGG, VMH, KEGG or MetaCyc, so a group may be only a fragment of its pathway.

- NADH + 2 H+ + (2E)-Dodecenoyl-[acp] => NAD + Dodecanoyl-ACP in the cytosol. Dodecanoyl-[acyl-carrier protein]:malonyl-CoA C-acyltransferase(decarboxylating, oxoacyl- and enoyl-reducing) (EC 1.3.1.9, 2.3.1.86), encoded by 1590_._372_._peg_._3136.
- Dodecanoyl-ACP + Malonyl-acyl-carrierprotein- => CO2 + 3-oxotetradecanoyl-acp + ACP in the cytosol. dodecanoyl-[acyl-carrier-protein]:malonyl-[acyl-carrier-protein] C-acyltransferase (decarboxylating) (EC 2.3.1.179, 2.3.1.180, 2.3.1.41), encoded by (1590_._372_._peg_._3146 or 1590_._372_._peg_._3359) and 1590_._372_._peg_._3142.
- CoA + H+ + hexadecanoyl-acp <=> Palmitoyl-CoA + ACP in the cytosol. [Acyl-carrier-protein] acetyltransferase, encoded by 1590_._372_._peg_._3144.
- H+ + Malonyl-CoA + ACP <=> CoA + Malonyl-acyl-carrierprotein- in the cytosol. Malonyl-CoA:[acyl-carrier-protein] S-malonyltransferase (EC 2.3.1.39, 2.3.1.85, 2.3.1.86), encoded by 1590_._372_._peg_._3144.
- Butyryl-ACP + Malonyl-acyl-carrierprotein- => CO2 + 3-Oxohexanoyl-[acp] + ACP in the cytosol. butyryl-[acyl-carrier protein]:malonyl-[acyl-carrier-protein] C-acyltransferase (decarboxylating) (EC 2.3.1.179, 2.3.1.180, 2.3.1.41), encoded by (1590_._372_._peg_._3146 or 1590_._372_._peg_._3359) and 1590_._372_._peg_._3142.
- Acetyl-CoA + ACP <=> CoA + Acetyl-ACP in the cytosol. acetyl-CoA:[acyl-carrier-protein] S-acetyltransferase (EC 2.3.1.179, 2.3.1.180, 2.3.1.38), encoded by (1590_._372_._peg_._3146 or 1590_._372_._peg_._3359) and 1590_._372_._peg_._3142.
- Malonyl-acyl-carrierprotein- + Acetyl-ACP => CO2 + Acetoacetyl-ACP + ACP in the cytosol. Acyl-[acyl-carrier-protein]:malonyl-[acyl-carrier-protein] C-acyltransferase (decarboxylating) (EC 2.3.1.179, 2.3.1.180, 2.3.1.41), encoded by (1590_._372_._peg_._3146 or 1590_._372_._peg_._3359) and 1590_._372_._peg_._3142.
- H+ + Hexanoyl-ACP + Malonyl-acyl-carrierprotein- => CO2 + 3-oxooctanoyl-acp + ACP in the cytosol. hexanoyl-[acyl-carrier protein]:malonyl-[acyl-carrier-protein] C-acyltransferase (decarboxylating) (EC 2.3.1.179, 2.3.1.180, 2.3.1.41), encoded by (1590_._372_._peg_._3146 or 1590_._372_._peg_._3359) and 1590_._372_._peg_._3142.
- Decanoyl-ACP + Malonyl-acyl-carrierprotein- => CO2 + 3-oxododecanoyl-acp + ACP in the cytosol. Decanoyl-[acyl-carrier protein]:malonyl-[acyl-carrier-protein] C-acyltransferase (decarboxylating) (EC 2.3.1.179, 2.3.1.180, 2.3.1.41), encoded by (1590_._372_._peg_._3146 or 1590_._372_._peg_._3359) and 1590_._372_._peg_._3142.
- Myristoyl-ACP + Malonyl-acyl-carrierprotein- => CO2 + 3-oxohexadecanoyl-acp + ACP in the cytosol. Tetradecanoyl-[acyl-carrier protein]:malonyl-[acyl-carrier-protein] C-acyltransferase (decarboxylating) (EC 2.3.1.179, 2.3.1.180, 2.3.1.41), encoded by (1590_._372_._peg_._3146 or 1590_._372_._peg_._3359) and 1590_._372_._peg_._3142.
- Octanoyl-ACP + Malonyl-acyl-carrierprotein- => CO2 + 3-oxodecanoyl-acp + ACP in the cytosol. Octanoyl-[acyl-carrier protein]:malonyl-[acyl-carrier-protein] C-acyltransferase (decarboxylating) (EC 2.3.1.179, 2.3.1.180, 2.3.1.41), encoded by (1590_._372_._peg_._3146 or 1590_._372_._peg_._3359) and 1590_._372_._peg_._3142.
- NADH + 2 H+ + (2E)-Decenoyl-[acp] => NAD + Decanoyl-ACP in the cytosol. Decanoyl-[acyl-carrier protein]:malonyl-CoA C-acyltransferase(decarboxylating, oxoacyl- and enoyl-reducing) (EC 1.3.1.9, 2.3.1.86), encoded by 1590_._372_._peg_._3136.
- NADH + 2 H+ + But-2-enoyl-[acyl-carrier protein] => NAD + Butyryl-ACP in the cytosol. Butyryl-[acyl-carrier protein]:malonyl-CoA C-acyltransferase(decarboxylating, oxoacyl- and enoyl-reducing) (EC 1.3.1.9, 2.3.1.86), encoded by 1590_._372_._peg_._3136.
- NADH + H+ + (2E)-Octadecenoyl-[acp] <=> NAD + Stearoyl-[acyl-carrier protein] in the cytosol. rxn07579 (EC 1.3.1.-, 1.3.1.9), encoded by 1590_._372_._peg_._3136.
- NADH + H+ + (2E)-Octenoyl-[acp] => NAD + Octanoyl-ACP in the cytosol. Octanoyl-[acyl-carrier protein]:malonyl-CoA C-acyltransferase(decarboxylating, oxoacyl- and enoyl-reducing) (EC 1.3.1.9, 2.3.1.86), encoded by 1590_._372_._peg_._3136.
- NADH + H+ + (2E)-Hexadecenoyl-[acp] => NAD + hexadecanoyl-acp in the cytosol. Hexadecanoyl-[acyl-carrier protein]:malonyl-CoA C-acyltransferase(decarboxylating, oxoacyl- and enoyl-reducing) (EC 1.3.1.9, 2.3.1.86), encoded by 1590_._372_._peg_._3136.
- NADH + 2 H+ + (2E)-Tetradecenoyl-[acp] => NAD + Myristoyl-ACP in the cytosol. Tetradecanoyl-[acyl-carrier protein]:malonyl-CoA C-acyltransferase(decarboxylating, oxoacyl- and enoyl-reducing) (EC 1.3.1.9, 2.3.1.86), encoded by 1590_._372_._peg_._3136.
- NADH + H+ + (2E)-Hexenoyl-[acp] => NAD + Hexanoyl-ACP in the cytosol. Hexanoyl-[acyl-carrier protein]:malonyl-CoA C-acyltransferase(decarboxylating, oxoacyl- and enoyl-reducing) (EC 1.3.1.9, 2.3.1.86), encoded by 1590_._372_._peg_._3136.

Subsystem: Fatty acid biosynthesis